AGORA2 Staphylococcus capitis VCU116: Transport, extracellular (part 2 of 2)
Organism: Staphylococcus capitis VCU116
168 reactions and 136 genes.

83. Mercury (Hg+2) ABC transporter (HG2abc)
   ATP [cytosol] + H2O [cytosol] + Hg2+ [cytosol] -> ADP [cytosol] + H+ [cytosol] + Hg2+ [extracellular space] + phosphate [cytosol]
   Genes: SEVCU116_RS08120 or SEVCU116_RS05295
   MetaNetX MNXR2956

84. Transport of L-Histidine by Y+ Transporter (HISCAT1)
   L-histidine [cytosol] <-> L-histidine [extracellular space]
   Genes: 904334.4.515_16.peg

85. Hydroxymethylpyrimidine transport via ABC (HMPyrABC)
   4-Amino-5-hydroxymethyl-2-methylpyrimidine [extracellular space] + ATP [cytosol] + H2O [cytosol] -> 4-Amino-5-hydroxymethyl-2-methylpyrimidine [cytosol] + ADP [cytosol] + H+ [cytosol] + phosphate [cytosol]
   Genes: 904334.4.1904_26.peg or 904334.4.1905_29.peg or 904334.4.1906_28.peg

86. L-isoleucine reversible transport via proton symport (ILEt2r)
   H+ [extracellular space] + L-isoleucine [extracellular space] <-> H+ [cytosol] + L-isoleucine [cytosol]
   Genes: SEVCU116_RS06915 or SEVCU116_RS10880 or SEVCU116_RS06035
   MetaNetX MNXR3095

87. Transport of L-Isoleucine  via Sodium Symport (ILEt4)
   L-isoleucine [extracellular space] + Sodium [extracellular space] -> L-isoleucine [cytosol] + Sodium [cytosol]
   Genes: 904334.4.1346_27.peg or 904334.4.2146_27.peg
   MetaNetX MNXR100823

88. Inosine Transport in via Proton Symport, Reversible (INSt2)
   H+ [extracellular space] + Inosine [extracellular space] <-> H+ [cytosol] + Inosine [cytosol]
   Genes: SEVCU116_RS08485
   MetaNetX MNXR100850

89. Lactose transport via PEP:Pyr PTS (LACpts), EC 2.8.3.1
   Lactose [extracellular space] + Phosphoenolpyruvate [cytosol] -> Lactose 6-phosphate [cytosol] + Pyruvate [cytosol]
   Genes: SEVCU116_RS02780 or SEVCU116_RS02785 or SEVCU116_RS02780
   MetaNetX MNXR3198

90. L-leucine reversible transport via proton symport (LEUt2r)
   H+ [extracellular space] + L-leucine [extracellular space] <-> H+ [cytosol] + L-leucine [cytosol]
   Genes: SEVCU116_RS06035 or SEVCU116_RS06915 or SEVCU116_RS10880
   MetaNetX MNXR3223

91. Transport of L-Leucine via Sodium Symport (LEUt4)
   L-leucine [extracellular space] + Sodium [extracellular space] -> L-leucine [cytosol] + Sodium [cytosol]
   Genes: 904334.4.1346_27.peg or 904334.4.2146_27.peg
   MetaNetX MNXR101056

92. L-lysine transport out via proton antiport (cytoplasm to extracellular) (LYSt3)
   H+ [extracellular space] + L-lysine [cytosol] -> H+ [cytosol] + L-lysine [extracellular space]
   Genes: SEVCU116_RS04200 or SEVCU116_RS00560

93. L-Lactate Reversible Transport via Proton Symport (L_LACt2r)
   H+ [extracellular space] + L-lactate [extracellular space] <-> H+ [cytosol] + L-lactate [cytosol]
   Genes: WP_002432694.1 or SEVCU116_RS02330
   MetaNetX MNXR101277

94. na1[c]/malate symporter (MALNAt)
   L-malate [extracellular space] + Sodium [extracellular space] <-> L-malate [cytosol] + Sodium [cytosol]
   Genes: SEVCU116_RS06745
   MetaNetX MNXR27594

95. L-malate reversible transport via proton symport (MALt2r)
   H+ [extracellular space] + L-malate [extracellular space] <-> H+ [cytosol] + L-malate [cytosol]
   Genes: SEVCU116_RS06745
   MetaNetX MNXR3409

96. maltose transport via ABC system (MALTabc), EC 3.6.3.19
   ATP [cytosol] + H2O [cytosol] + Maltose [extracellular space] -> ADP [cytosol] + H+ [cytosol] + Maltose [cytosol] + phosphate [cytosol]
   Genes: SEVCU116_RS10975
   MetaNetX MNXR3403

97. maltose transport via PEP:Pyr PTS (MALTpts)
   Maltose [extracellular space] + Phosphoenolpyruvate [cytosol] -> Maltose 6-phosphate [cytosol] + Pyruvate [cytosol]
   Genes: unknown genes and SEVCU116_RS09665
   MetaNetX MNXR3404

98. mannose transport via ABC transporter (MANabc)
   ATP [cytosol] + H2O [cytosol] + D-Mannose [extracellular space] -> ADP [cytosol] + H+ [cytosol] + D-Mannose [cytosol] + phosphate [cytosol]

99. D-mannose transport via PEP:Pyr PTS (MANpts)
   D-Mannose [extracellular space] + Phosphoenolpyruvate [cytosol] -> D-Mannose 6-phosphate [cytosol] + Pyruvate [cytosol]
   Genes: SEVCU116_RS04235 and unknown gene and SEVCU116_RS09665 and SEVCU116_RS04235 and SEVCU116_RS04235
   MetaNetX MNXR3429

100. L-methionyl-L-alanine transport via ABC system (METALAabc)
   ATP [cytosol] + H2O [cytosol] + L-methionyl-L-alanine [extracellular space] -> ADP [cytosol] + H+ [cytosol] + L-methionyl-L-alanine [cytosol] + phosphate [cytosol]
   Genes: SEVCU116_RS09130 or SEVCU116_RS09120
   MetaNetX MNXR79907

101. D-methionine transport via ABC system (METDabc)
   ATP [cytosol] + H2O [cytosol] + D-Methionine [extracellular space] -> ADP [cytosol] + H+ [cytosol] + D-Methionine [cytosol] + phosphate [cytosol]
   Genes: (WP_002434590.1 or SEVCU116_RS00620 or SEVCU116_RS01205 or WP_002433112.1) and unknown gene and (SEVCU116_RS01200 or SEVCU116_RS00615)
   MetaNetX MNXR3489

102. L-methionine S-oxide transport via ABC system (METSOX1abc)
   ATP [cytosol] + H2O [cytosol] + L-Methionine Sulfoxide [extracellular space] -> ADP [cytosol] + H+ [cytosol] + L-Methionine Sulfoxide [cytosol] + phosphate [cytosol]
   Genes: unknown gene and (SEVCU116_RS01200 or SEVCU116_RS00615) and (SEVCU116_RS01205 or WP_002434590.1 or SEVCU116_RS00620 or WP_002433112.1)
   MetaNetX MNXR3496

103. L-methionine R-oxide transport via ABC system (METSOX2abc)
   ATP [cytosol] + H2O [cytosol] + L-methionine-R-sulfoxide [extracellular space] -> ADP [cytosol] + H+ [cytosol] + L-methionine-R-sulfoxide [cytosol] + phosphate [cytosol]
   Genes: unknown gene and (SEVCU116_RS01200 or SEVCU116_RS00615) and (WP_002433112.1 or SEVCU116_RS01205 or SEVCU116_RS00620 or WP_002434590.1)
   MetaNetX MNXR27805

104. L-methionine transport via ABC system (METabc)
   ATP [cytosol] + H2O [cytosol] + L-methionine [extracellular space] -> ADP [cytosol] + H+ [cytosol] + L-methionine [cytosol] + phosphate [cytosol]
   Genes: 904334.4.118_23.peg or 904334.4.119_24.peg or 904334.4.120_25.peg or 904334.4.235_23.peg or 904334.4.236_24.peg or 904334.4.237_25.peg
   MetaNetX MNXR3503

105. L-methionine reversible transport via proton symport (METt2r)
   H+ [extracellular space] + L-methionine [extracellular space] <-> H+ [cytosol] + L-methionine [cytosol]
   Genes: 904334.4.507.peg

106. Menaquinone Secretion/ Uptake (Menaquinone 8) (MK8t)
   Menaquinone 8 [cytosol] <-> Menaquinone 8 [extracellular space]

107. mannitol transport via PEP:Pyr PTS (MNLpts)
   D-Mannitol [extracellular space] + Phosphoenolpyruvate [cytosol] -> D-Mannitol 1-phosphate [cytosol] + Pyruvate [cytosol]
   Genes: unknown gene and SEVCU116_RS05175 and SEVCU116_RS05185 and SEVCU116_RS09665 and SEVCU116_RS05175
   MetaNetX MNXR38088

108. manganese transport via ABC system (MNabc), EC 3.6.3.35
   ATP [cytosol] + H2O [cytosol] + Mn2+ [extracellular space] -> ADP [cytosol] + H+ [cytosol] + Mn2+ [cytosol] + phosphate [cytosol]
   Genes: SEVCU116_RS06150 and unknown gene and SEVCU116_RS06145 and SEVCU116_RS06140
   MetaNetX MNXR19986

109. manganese transport in via proton symport (MNt2)
   H+ [extracellular space] + Mn2+ [extracellular space] -> H+ [cytosol] + Mn2+ [cytosol]
   Genes: SEVCU116_RS09555
   MetaNetX MNXR69476

110. Menaquinone 7 secretion (MQN7te)
   Menaquinone 7 [cytosol] -> Menaquinone 7 [extracellular space]

111. sodium transport out via proton antiport (NAt3)
   H+ [extracellular space] + Sodium [cytosol] -> H+ [cytosol] + Sodium [extracellular space]
   Genes: SEVCU116_RS07855 or (SEVCU116_RS06155 or SEVCU116_RS07580 or SEVCU116_RS09205) or ((WP_002432773.1 or SEVCU116_RS03225) and (SEVCU116_RS09205 or SEVCU116_RS06155 or SEVCU116_RS07580))

112. Transport of Ammonium ion (NH4tb), EC 3.2.1.18
   Ammonium [extracellular space] <-> Ammonium [cytosol]
   MetaNetX MNXR82602

113. nickel transport via ABC system (NIabc), EC 3.6.3.24
   ATP [cytosol] + H2O [cytosol] + nickel [extracellular space] -> ADP [cytosol] + H+ [cytosol] + nickel [cytosol] + phosphate [cytosol]
   Genes: SEVCU116_RS06760
   MetaNetX MNXR19978

114. NMN permease (NMNP)
   NMN [extracellular space] -> NMN [cytosol]
   MetaNetX MNXR3830

115. nitrate transport in via proton symport (NO3t2)
   H+ [extracellular space] + Nitrate [extracellular space] -> H+ [cytosol] + Nitrate [cytosol]
   Genes: SEVCU116_RS02185
   MetaNetX MNXR3846

116. nitrate transport in via nitrite antiport (NO3t7)
   Nitrite [cytosol] + Nitrate [extracellular space] -> Nitrite [extracellular space] + Nitrate [cytosol]
   Genes: 904334.4.433_9.peg

117. O2 transport in via diffusion (O2t5i)
   O2 [extracellular space] -> O2 [cytosol]

118. Oxalate secretion by diffusion (OXAte)
   oxalate(2-) [cytosol] -> oxalate(2-) [extracellular space]

119. Lead (Pb+2) ABC transporter (PBt)
   ATP [cytosol] + H2O [cytosol] + Lead [cytosol] -> ADP [cytosol] + H+ [cytosol] + Lead [extracellular space] + phosphate [cytosol]
   Genes: SEVCU116_RS08120 or SEVCU116_RS05295
   MetaNetX MNXR94339

120. phosphate transport via ABC system (PIabc), EC 3.6.3.27
   ATP [cytosol] + H2O [cytosol] + phosphate [extracellular space] -> ADP [cytosol] + H+ [cytosol] + 2 phosphate [cytosol]
   Genes: SEVCU116_RS10795 and SEVCU116_RS10790 and SEVCU116_RS10785 and SEVCU116_RS10800
   MetaNetX MNXR4293

121. Transport of Orthophosphate (PIt6b), EC 3.2.1.18
   H+ [extracellular space] + phosphate [extracellular space] <-> H+ [cytosol] + phosphate [cytosol]
   Genes: SEVCU116_RS05990
   MetaNetX MNXR4295

122. Pantothenate sodium symporter (PNTOt4)
   Sodium [extracellular space] + (R)-Pantothenate [extracellular space] -> Sodium [cytosol] + (R)-Pantothenate [cytosol]
   Genes: 904334.4.697_1.peg
   MetaNetX MNXR103054

123. Diphosphate export via proton symport (PPIt2e)
   H+ [cytosol] + Diphosphate [cytosol] -> H+ [extracellular space] + Diphosphate [extracellular space]
   Genes: SEVCU116_RS05990
   MetaNetX MNXR29077

124. Transport of Proline via Pat4 (PROPAT4te)
   L-proline [extracellular space] <-> L-proline [cytosol]
   Genes: SEVCU116_RS08770
   MetaNetX MNXR4457

125. L proline transport in via proton symport (PROt2)
   H+ [extracellular space] + L-proline [extracellular space] -> H+ [cytosol] + L-proline [cytosol]
   Genes: SEVCU116_RS08770

126. Na+/Proline-L Symporter (PROt4)
   Sodium [extracellular space] + L-proline [extracellular space] -> Sodium [cytosol] + L-proline [cytosol]
   Genes: SEVCU116_RS03515
   MetaNetX MNXR103197

127. Putrescine-ABC transport (PTRCabc), EC 3.6.3.31
   ATP [cytosol] + H2O [cytosol] + Putrescine [extracellular space] -> ADP [cytosol] + H+ [cytosol] + phosphate [cytosol] + Putrescine [cytosol]
   Genes: SEVCU116_RS09580 and SEVCU116_RS09570 and SEVCU116_RS09575 and SEVCU116_RS09585 and unknown genes
   MetaNetX MNXR29076

128. riboflavin transport in via proton symport reversible (RIBFLVt2r)
   H+ [extracellular space] + Riboflavin [extracellular space] <-> H+ [cytosol] + Riboflavin [cytosol]
   Genes: SEVCU116_RS11265
   MetaNetX MNXR4624

129. Riboflavin Transport (ATP Dependent) (RIBFLVt3)
   ATP [cytosol] + H2O [cytosol] + Riboflavin [extracellular space] -> ADP [cytosol] + H+ [cytosol] + phosphate [cytosol] + Riboflavin [cytosol]
   Genes: 904334.4.2224.peg
   MetaNetX MNXR104031

130. salicin transport via PEP:Pyr PTS (SALCpts)
   Phosphoenolpyruvate [cytosol] + Salicin [extracellular space] -> Pyruvate [cytosol] + Salicin 6-phosphate [cytosol]
   Genes: unknown gene and SEVCU116_RS09665 and unknown genes
   MetaNetX MNXR55898

131. D sorbitol transport via PEPPyr PTS (SBTpts)
   Phosphoenolpyruvate [cytosol] + D-glucitol [extracellular space] -> Pyruvate [cytosol] + D-Sorbitol 6-phosphate [cytosol]
   Genes: SEVCU116_RS09665 and unknown genes
   MetaNetX MNXR4785

132. L-serine reversible transport via proton symport (SERt2r)
   H+ [extracellular space] + L-serine [extracellular space] <-> H+ [cytosol] + L-serine [cytosol]
   Genes: SEVCU116_RS07575 or SEVCU116_RS01590 or SEVCU116_RS08195
   MetaNetX MNXR104352

133. Siroheme transport via ABC system (SHEMEabc)
   ATP [cytosol] + H2O [cytosol] + Siroheme [extracellular space] -> ADP [cytosol] + H+ [cytosol] + phosphate [cytosol] + Siroheme [cytosol]

134. sulfate transport in via proton symport (SO4t2)
   H+ [extracellular space] + sulfate [extracellular space] <-> H+ [cytosol] + sulfate [cytosol]
   Genes: SEVCU116_RS02530 or WP_002432553.1
   MetaNetX MNXR4870

135. spermidine transport via ABC system (SPMDabc), EC 3.6.3.31
   ATP [cytosol] + H2O [cytosol] + Spermidine [extracellular space] -> ADP [cytosol] + H+ [cytosol] + phosphate [cytosol] + Spermidine [cytosol]
   Genes: unknown genes and SEVCU116_RS09585 and SEVCU116_RS09570 and SEVCU116_RS09575 and SEVCU116_RS09580
   MetaNetX MNXR29075

136. succinate transport via proton symport (SUCCt2r)
   H+ [extracellular space] + Succinate [extracellular space] <-> H+ [cytosol] + Succinate [cytosol]
   MetaNetX MNXR4949

137. sucrose transport via PEP:Pyr PTS (SUCpts), EC 2.7.1.69
   Phosphoenolpyruvate [cytosol] + Sucrose [extracellular space] -> Pyruvate [cytosol] + Sucrose 6-phosphate [cytosol]
   Genes: unknown gene and SEVCU116_RS02235 and SEVCU116_RS02235 and SEVCU116_RS09665
   MetaNetX MNXR4963

138. Thymidine Transport in via Proton Symport Reversible (THMDt2r)
   H+ [extracellular space] + Thymidine [extracellular space] <-> H+ [cytosol] + Thymidine [cytosol]
   Genes: SEVCU116_RS08485
   MetaNetX MNXR5042

139. thiamine transport via ABC system (THMabc)
   ATP [cytosol] + H2O [cytosol] + Thiamin [extracellular space] -> ADP [cytosol] + H+ [cytosol] + phosphate [cytosol] + Thiamin [cytosol]
   Genes: unknown gene and SEVCU116_RS09695 and SEVCU116_RS09700
   MetaNetX MNXR5051

140. trehalose transport via PEP:Pyr PTS (TREpts), EC 2.7.1.69
   Phosphoenolpyruvate [cytosol] + Trehalose [extracellular space] -> Pyruvate [cytosol] + alpha,alpha-Trehalose 6-phosphate [cytosol]
   Genes: SEVCU116_RS09665 and unknown genes
   MetaNetX MNXR5126

141. uracil transport in via proton symport (URAt2)
   H+ [extracellular space] + uracil [extracellular space] -> H+ [cytosol] + uracil [cytosol]
   Genes: SEVCU116_RS07410

142. Urea Transport via Facilitate Diffusion (UREAt)
   Urea [extracellular space] <-> Urea [cytosol]
   Genes: SEVCU116_RS03160
   MetaNetX MNXR105156

143. Uridine Transport in via Proton Symport Reversible (URIt2r)
   H+ [extracellular space] + Uridine [extracellular space] <-> H+ [cytosol] + Uridine [cytosol]
   Genes: SEVCU116_RS08485
   MetaNetX MNXR5310

144. L-valine reversible transport via proton symport (VALt2r)
   H+ [extracellular space] + L-valine [extracellular space] <-> H+ [cytosol] + L-valine [cytosol]
   Genes: SEVCU116_RS06035 or SEVCU116_RS10880 or SEVCU116_RS06915
   MetaNetX MNXR5323

145. L-Valine Transport in via Sodium Symport (VALt4)
   Sodium [extracellular space] + L-valine [extracellular space] -> Sodium [cytosol] + L-valine [cytosol]
   Genes: 904334.4.1346_27.peg or 904334.4.2146_27.peg
   MetaNetX MNXR105189

146. xanthine transport in via proton symport (XANt2)
   H+ [extracellular space] + Xanthine [extracellular space] -> H+ [cytosol] + Xanthine [cytosol]
   Genes: 904334.4.207.peg

147. zinc transport via ABC system (ZNabc), EC 3.6.3.5
   ATP [cytosol] + H2O [cytosol] + Zinc [extracellular space] -> ADP [cytosol] + H+ [cytosol] + phosphate [cytosol] + Zinc [cytosol]
   Genes: SEVCU116_RS11570 and SEVCU116_RS07870 and SEVCU116_RS11575
   MetaNetX MNXR5385

148. Major Facilitator (Mfs) Tcdb:2.A.18.6.3 (r1144)
   L-glutamate [extracellular space] + Sodium [extracellular space] -> L-glutamate [cytosol] + Sodium [cytosol]
   Genes: SEVCU116_RS02430 or WP_002432341.1

149. Major Facilitator(MFS) TCDB:2.A.1.14.6 (r2137)
   Chloride [extracellular space] <-> Chloride [cytosol]
   MetaNetX MNXR1218

150. 7-Aminoclonazepam transport, reversible, hypothetical reaction (t7ACZP)
   7-Aminoclonazepam [extracellular space] <-> 7-Aminoclonazepam [cytosol]

151. 7-Amino Nitrozepam transport, reversible, hypothetical reaction (tANZP)
   7-Amino Nitrozepam [extracellular space] <-> 7-Amino Nitrozepam [cytosol]

152. Chloramphenicol transport, reversible, hypothetical reaction (tCAP)
   Chloramphenicol [extracellular space] <-> Chloramphenicol [cytosol]

153. Clonazepam transport, reversible, hypothetical reaction (tCZP)
   Clonazepam [extracellular space] <-> Clonazepam [cytosol]

154. Nitrosochloramphenicol transport, reversible, hypothetical reaction (tNCAP)
   Nitrosochloramphenicol [extracellular space] <-> Nitrosochloramphenicol [cytosol]

155. Nitrazepam transport, reversible, hypothetical reaction (tNZP)
   Nitrazepam, Benzalin, Neozepam [extracellular space] <-> Nitrazepam, Benzalin, Neozepam [cytosol]

156. Copper transport via ABC system (Cuabc), EC 3.6.3.4
   ATP [cytosol] + Cu2+ [extracellular space] + H2O [cytosol] -> ADP [cytosol] + Cu2+ [cytosol] + H+ [cytosol] + phosphate [cytosol]
   Genes: SEVCU116_RS08120 or SEVCU116_RS05295 or WP_002434030.1 or WP_037579322.1
   MetaNetX MNXR19990

157. Copper export via ATPase (Cut1), EC 3.6.3, 3.6.3.4
   ATP [cytosol] + Cu2+ [cytosol] + H2O [cytosol] -> ADP [cytosol] + Cu2+ [extracellular space] + H+ [cytosol] + phosphate [cytosol]
   Genes: WP_037579322.1 or SEVCU116_RS08120 or WP_002434030.1 or SEVCU116_RS05295
   MetaNetX MNXR19990

158. Folate Transport by ABCa11 (FOLABCCte)
   ATP [cytosol] + Folate [cytosol] + H2O [cytosol] -> ADP [cytosol] + Folate [extracellular space] + H+ [cytosol] + phosphate [cytosol]
   Genes: 904334.4.557_26.peg or 904334.4.558_27.peg or 904334.4.559_27.peg

159. Folate transport via ECF transporter (FOLabc)
   ATP [cytosol] + Folate [extracellular space] + H2O [cytosol] -> ADP [cytosol] + Folate [cytosol] + H+ [cytosol] + phosphate [cytosol]

160. potassium transport via uniport reversible (facilitated diffusion) (Kt1r)
   potassium [extracellular space] <-> potassium [cytosol]
   MetaNetX MNXR3189

161. potassium proton antiporter irreversible (Kt3)
   H+ [extracellular space] + potassium [cytosol] -> H+ [cytosol] + potassium [extracellular space]
   Genes: SEVCU116_RS09645

162. ammonium transport out via K+ antiport (NH4t4)
   potassium [cytosol] + Ammonium [extracellular space] -> potassium [extracellular space] + Ammonium [cytosol]
   Genes: SEVCU116_RS00135
   MetaNetX MNXR83450

163. magnesium transport via ABC system (MG2abc), EC 3.6.3.2
   ATP [cytosol] + H2O [cytosol] + magnesium [extracellular space] -> ADP [cytosol] + H+ [cytosol] + magnesium [cytosol] + phosphate [cytosol]
   MetaNetX MNXR3513

164. magnesium transport in/out via permease (no H+) (MGt5)
   magnesium [cytosol] <-> magnesium [extracellular space]
   Genes: WP_002433448.1 or (SEVCU116_RS02240 or SEVCU116_RS02420)
   MetaNetX MNXR3516

165. orntithine reversible transport in via proton symport (ORNt2r)
   H+ [extracellular space] + Ornithine [extracellular space] <-> H+ [cytosol] + Ornithine [cytosol]

166. Y+Lat2 Utilized Transport (r1667)
   L-arginine [extracellular space] + Ornithine [cytosol] <-> L-arginine [cytosol] + Ornithine [extracellular space]
   Genes: 904334.4.1345.peg or 904334.4.808.peg
   MetaNetX MNXR30738

167. D-ribose transport out via ABC system (RIBABCte)
   ATP [cytosol] + H2O [cytosol] + D-ribose [cytosol] -> ADP [cytosol] + H+ [cytosol] + phosphate [cytosol] + D-ribose [extracellular space]
   Genes: unknown gene and SEVCU116_RS07945 and unknown genes
   MetaNetX MNXR69860

168. D-ribose transport via ABC system (RIBabc), EC 3.6.3.17
   ATP [cytosol] + H2O [cytosol] + D-ribose [extracellular space] -> ADP [cytosol] + H+ [cytosol] + phosphate [cytosol] + D-ribose [cytosol]
   Genes: (unknown gene and SEVCU116_RS07945 and unknown genes or SEVCU116_RS07950
   MetaNetX MNXR69860